A KEGG organism pathway
Organism: Vanderwaltozyma polyspora (Eukaryotes > Fungi > Ascomycetes > Saccharomycetes)
Genes are placed on KEGG's reference pathway by orthology. The organism may not use every step.

Reaction sequence 1:
(1) beta-D-Glucose 6-phosphate <=> D-Glucono-1,5-lactone 6-phosphate. beta-D-Glucose 6-phosphate + NADP+ <=> D-Glucono-1,5-lactone 6-phosphate + NADPH + H+ (R02736, EC 1.1.1.363, 1.1.1.49). Catalysed by glucose-6-phosphate 1-dehydrogenase: Kpol_1015p12. Alternatively: beta-D-Glucose 6-phosphate + NAD+ <=> D-Glucono-1,5-lactone 6-phosphate + NADH + H+ (R10907, EC 1.1.1.363). Catalysed by glucose-6-phosphate 1-dehydrogenase: Kpol_1015p12.
(2) D-Glucono-1,5-lactone 6-phosphate <=> 6-Phospho-D-gluconate. D-Glucono-1,5-lactone 6-phosphate + H2O <=> 6-Phospho-D-gluconate (R02035, EC 3.1.1.31). Catalysed by 6-phosphogluconolactonase: Kpol_1028p37, Kpol_1050p78, Kpol_325p5.
(3) 6-Phospho-D-gluconate <=> D-Ribulose 5-phosphate. 6-Phospho-D-gluconate + NADP+ <=> D-Ribulose 5-phosphate + CO2 + NADPH + H+ (R01528, EC 1.1.1.44). Catalysed by 6-phosphogluconate dehydrogenase: Kpol_1067p2. Alternatively: 6-Phospho-D-gluconate + NAD+ <=> D-Ribulose 5-phosphate + CO2 + NADH + H+ (R10221, EC 1.1.1.343). Catalysed by 6-phosphogluconate dehydrogenase: Kpol_1067p2.

Reaction sequence 2 (genes listed for only part of it):
(1) beta-D-Glucose 6-phosphate <=> D-Glucono-1,5-lactone 6-phosphate. Reaction R02736 (Kpol_1015p12), as in step 1 of reaction sequence 1. Alternatively: Reaction R10907 (Kpol_1015p12), as in step 1 of reaction sequence 1.
(2) D-Glucono-1,5-lactone 6-phosphate <=> 6-Phospho-D-gluconate. Reaction R02035 (Kpol_1028p37, Kpol_1050p78, Kpol_325p5), as in step 2 of reaction sequence 1.
(3) 6-Phospho-D-gluconate <=> D-Ribulose 5-phosphate. Reaction R01528 (Kpol_1067p2), as in step 3 of reaction sequence 1. Alternatively: Reaction R10221 (Kpol_1067p2), as in step 3 of reaction sequence 1.
(4) D-Ribulose 5-phosphate <=> D-Xylulose 5-phosphate. Reaction R01529. No gene is listed for this step.
(5) From the product of step 3: D-Ribulose 5-phosphate <=> D-Ribose 5-phosphate. D-Ribose 5-phosphate <=> D-Ribulose 5-phosphate (R01056, EC 5.3.1.6). Catalysed by ribose 5-phosphate isomerase A: Kpol_1020p47.
(6) D-Ribose 5-phosphate + D-Xylulose 5-phosphate <=> Sedoheptulose 7-phosphate + D-Glyceraldehyde 3-phosphate. Sedoheptulose 7-phosphate + D-Glyceraldehyde 3-phosphate <=> D-Ribose 5-phosphate + D-Xylulose 5-phosphate (R01641, EC 2.2.1.1). Catalysed by transketolase: Kpol_1006p8, Kpol_1039p57.
(7) Sedoheptulose 7-phosphate + D-Glyceraldehyde 3-phosphate <=> D-Erythrose 4-phosphate + D-Fructose 6-phosphate (R08575, EC 2.2.1.2). Catalysed by transaldolase: Kpol_472p17, Kpol_530p51.
(8) D-Erythrose 4-phosphate + D-Xylulose 5-phosphate <=> D-Fructose 6-phosphate + D-Glyceraldehyde 3-phosphate. D-Fructose 6-phosphate + D-Glyceraldehyde 3-phosphate <=> D-Erythrose 4-phosphate + D-Xylulose 5-phosphate (R01067, EC 2.2.1.1). Catalysed by transketolase: Kpol_1006p8, Kpol_1039p57.
(9) D-Fructose 6-phosphate <=> alpha-D-Glucose 6-phosphate. alpha-D-Glucose 6-phosphate <=> D-Fructose 6-phosphate (R13199, EC 5.3.1.9). Catalysed by glucose-6-phosphate isomerase: Kpol_1024p40.
(10) alpha-D-Glucose 6-phosphate <=> beta-D-Glucose 6-phosphate (R02739, EC 5.1.3.15, 5.3.1.9). Catalysed by glucose-6-phosphate 1-epimerase: Kpol_1018p167, Kpol_1033p62; glucose-6-phosphate isomerase: Kpol_1024p40.

Reaction sequence 3 (genes listed for only part of it):
(1) CO2 + D-Ribulose 1,5-bisphosphate <=> 3-Phospho-D-glycerate. Reaction R00024. No gene is listed for this step.
(2) 3-Phospho-D-glycerate <=> 3-Phospho-D-glyceroyl phosphate. ATP + 3-Phospho-D-glycerate <=> ADP + 3-Phospho-D-glyceroyl phosphate (R01512, EC 2.7.2.3). Catalysed by phosphoglycerate kinase: Kpol_1050p17.
(3) 3-Phospho-D-glyceroyl phosphate <=> D-Glyceraldehyde 3-phosphate. D-Glyceraldehyde 3-phosphate + Orthophosphate + NAD+ <=> 3-Phospho-D-glyceroyl phosphate + NADH + H+ (R01061, EC 1.2.1.12). Catalysed by glyceraldehyde 3-phosphate dehydrogenase (phosphorylating): Kpol_1060p40.
(4) D-Glyceraldehyde 3-phosphate <=> Glycerone phosphate (R01015, EC 5.3.1.1). Catalysed by triosephosphate isomerase (TIM): Kpol_1071p12.
(5) D-Glyceraldehyde 3-phosphate + Glycerone phosphate <=> D-Fructose 1,6-bisphosphate. D-Fructose 1,6-bisphosphate <=> Glycerone phosphate + D-Glyceraldehyde 3-phosphate (R01068, EC 4.1.2.13). Catalysed by fructose-bisphosphate aldolase, class II: Kpol_1064p4, Kpol_278p5.
(6) D-Fructose 1,6-bisphosphate <=> D-Fructose 6-phosphate. D-Fructose 1,6-bisphosphate + H2O <=> D-Fructose 6-phosphate + Orthophosphate (R00762, EC 3.1.3.11). Catalysed by fructose-1,6-bisphosphatase I: Kpol_483p3.
(7) D-Fructose 6-phosphate + D-Glyceraldehyde 3-phosphate <=> D-Erythrose 4-phosphate + D-Xylulose 5-phosphate. Reaction R01067 (Kpol_1006p8, Kpol_1039p57), as in step 8 of reaction sequence 2.
(8) D-Erythrose 4-phosphate + Glycerone phosphate <=> Sedoheptulose 1,7-bisphosphate. Sedoheptulose 1,7-bisphosphate <=> Glycerone phosphate + D-Erythrose 4-phosphate (R01829, EC 4.1.2.13). Catalysed by fructose-bisphosphate aldolase, class II: Kpol_1064p4, Kpol_278p5.
(9) From the product of step 7: D-Erythrose 4-phosphate + D-Fructose 6-phosphate <=> Sedoheptulose 7-phosphate + D-Glyceraldehyde 3-phosphate. Reaction R08575 (Kpol_472p17, Kpol_530p51), as in step 7 of reaction sequence 2.
(10) From the product of step 8: Sedoheptulose 1,7-bisphosphate <=> Sedoheptulose 7-phosphate. Reaction R01845. No gene is listed for this step.
(11) Sedoheptulose 7-phosphate + D-Glyceraldehyde 3-phosphate <=> D-Ribose 5-phosphate + D-Xylulose 5-phosphate. Reaction R01641 (Kpol_1006p8, Kpol_1039p57), as in step 6 of reaction sequence 2.
(12) D-Ribose 5-phosphate <=> D-Ribulose 5-phosphate. Reaction R01056 (Kpol_1020p47), as in step 5 of reaction sequence 2.
(13) From the product of step 11: D-Xylulose 5-phosphate <=> D-Ribulose 5-phosphate. Reaction R01529. No gene is listed for this step.
(14) D-Ribulose 5-phosphate <=> D-Ribulose 1,5-bisphosphate. Reaction R01523. No gene is listed for this step.

Reaction sequence 4 (genes listed for only part of it):
(1) Sulfate <=> Adenylyl sulfate. ATP + Sulfate <=> Diphosphate + Adenylyl sulfate (R00529, EC 2.7.7.4). Catalysed by sulfate adenylyltransferase: Kpol_1060p39.
(2) Adenylyl sulfate <=> 3'-Phosphoadenylyl sulfate. ATP + Adenylyl sulfate <=> ADP + 3'-Phosphoadenylyl sulfate (R00509, EC 2.7.1.25). Catalysed by adenylylsulfate kinase: Kpol_1018p45.
(3) 3'-Phosphoadenylyl sulfate <=> Sulfite. Thioredoxin + 3'-Phosphoadenylyl sulfate <=> Thioredoxin disulfide + Sulfite + Adenosine 3',5'-bisphosphate (R02021, EC 1.8.4.8). Catalysed by phosphoadenosine phosphosulfate reductase: Kpol_1008p18.
(4) Sulfite <=> Hydrogen sulfide. Reaction R00858 or R00859. No gene is listed for this step.

Reaction sequence 5 (genes listed for only part of it):
(1) Phosphoenolpyruvate <=> Oxaloacetate. Reaction R00345. No gene is listed for this step.
(2) Oxaloacetate <=> L-Aspartate. L-Aspartate + 2-Oxoglutarate <=> Oxaloacetate + L-Glutamate (R00355, EC 2.6.1.1). Catalysed by aspartate aminotransferase, cytoplasmic: Kpol_1025p18.
(3) L-Aspartate <=> Oxaloacetate. Reaction R00355 (Kpol_1025p18), as in step 2 of reaction sequence 5.
(4) Oxaloacetate <=> Phosphoenolpyruvate. ATP + Oxaloacetate <=> ADP + Phosphoenolpyruvate + CO2 (R00341, EC 4.1.1.49). Catalysed by phosphoenolpyruvate carboxykinase (ATP): Kpol_1043p75.

Further reactions:
* Acetyl-CoA <=> Malonyl-CoA. ATP + Acetyl-CoA + HCO3- <=> ADP + Orthophosphate + Malonyl-CoA (R00742, EC 6.4.1.2). Catalysed by acetyl-CoA carboxylase / biotin carboxylase 1: Kpol_1018p8.
* Succinate <=> Fumarate. Quinone + Succinate <=> Hydroquinone + Fumarate (R02164, EC 1.3.5.1). Catalysed by succinate dehydrogenase (ubiquinone) flavoprotein subunit: Kpol_543p66; succinate dehydrogenase (ubiquinone) iron-sulfur subunit: Kpol_1070p4, Kpol_388p3; succinate dehydrogenase (ubiquinone) cytochrome b560 subunit: Kpol_1018p147; succinate dehydrogenase (ubiquinone) membrane anchor subunit: Kpol_1024p21.
* Fumarate <=> (S)-Malate. (S)-Malate <=> Fumarate + H2O (R01082, EC 4.2.1.2). Catalysed by fumarate hydratase, class II: Kpol_1032p4, Kpol_1045p76.
* Acetoacetyl-CoA <=> Acetyl-CoA. 2 Acetyl-CoA <=> CoA + Acetoacetyl-CoA (R00238, EC 2.3.1.9). Catalysed by acetyl-CoA C-acetyltransferase: Kpol_1007p15.
* Pyruvate <=> Oxaloacetate. ATP + Pyruvate + HCO3- <=> ADP + Orthophosphate + Oxaloacetate (R00344, EC 6.4.1.1). Catalysed by pyruvate carboxylase: Kpol_461p4, Kpol_534p47.
* Oxaloacetate <=> (S)-Malate. (S)-Malate + NAD+ <=> Oxaloacetate + NADH + H+ (R00342, EC 1.1.1.37). Catalysed by malate dehydrogenase: Kpol_1020p28, Kpol_1041p28, Kpol_1073p7, Kpol_1076p4.
* 2-Oxoglutarate <=> Isocitrate. Isocitrate + NADP+ <=> 2-Oxoglutarate + CO2 + NADPH + H+ (R00267, EC 1.1.1.42). Catalysed by isocitrate dehydrogenase: Kpol_1048p70, Kpol_1055p78.
* Isocitrate <=> cis-Aconitate. Isocitrate <=> cis-Aconitate + H2O (R01900, EC 4.2.1.3). Catalysed by aconitate hydratase: Kpol_1026p29.
* cis-Aconitate <=> Citrate. Citrate <=> cis-Aconitate + H2O (R01325, EC 4.2.1.3). Catalysed by aconitate hydratase: Kpol_1026p29.
* 2-Oxoglutarate + Acetyl-CoA <=> (R)-2-Hydroxybutane-1,2,4-tricarboxylate. Acetyl-CoA + H2O + 2-Oxoglutarate <=> (R)-2-Hydroxybutane-1,2,4-tricarboxylate + CoA (R00271, EC 2.3.3.14). Catalysed by homocitrate synthase: Kpol_2000p11.
* (R)-2-Hydroxybutane-1,2,4-tricarboxylate <=> (Z)-But-1-ene-1,2,4-tricarboxylate. (R)-2-Hydroxybutane-1,2,4-tricarboxylate <=> (Z)-But-1-ene-1,2,4-tricarboxylate + H2O (R03444, EC 4.2.1.-). Catalysed by homoaconitase: Kpol_2001p56.
* (Z)-But-1-ene-1,2,4-tricarboxylate <=> Homoisocitrate. Homoisocitrate <=> (Z)-But-1-ene-1,2,4-tricarboxylate + H2O (R04371, EC 4.2.1.36). Catalysed by homoaconitate hydratase: Kpol_1031p57.
* Homoisocitrate <=> 2-Oxoadipate. Homoisocitrate + NAD+ <=> 2-Oxoadipate + CO2 + NADH + H+ (R01934, EC 1.1.1.87). Catalysed by homoisocitrate dehydrogenase: Kpol_1003p39.
* Oxaloacetate + Acetyl-CoA <=> Citrate. Citrate + CoA <=> Acetyl-CoA + H2O + Oxaloacetate (R00351, EC 2.3.3.1). Catalysed by citrate synthase: Kpol_1014p7, Kpol_354p6.
* Isocitrate <=> Oxalosuccinate. Isocitrate + NADP+ <=> Oxalosuccinate + NADPH + H+ (R01899, EC 1.1.1.42). Catalysed by isocitrate dehydrogenase: Kpol_1048p70, Kpol_1055p78.
* Oxalosuccinate <=> 2-Oxoglutarate. Oxalosuccinate <=> 2-Oxoglutarate + CO2 (R00268, EC 1.1.1.42). Catalysed by isocitrate dehydrogenase: Kpol_1048p70, Kpol_1055p78.
* 2-Oxoglutarate <=> L-Glutamate. L-Glutamate + NADP+ + H2O <=> 2-Oxoglutarate + Ammonia + NADPH + H+ (R00248, EC 1.4.1.4). Catalysed by glutamate dehydrogenase (NADP+): Kpol_538p50.
* 5-Oxopentanoate <=> Glutarate. 5-Oxopentanoate + NAD+ + H2O <=> Glutarate + NADH + H+ (R02401, EC 1.2.1.20). Catalysed by succinate-semialdehyde dehydrogenase / glutarate-semialdehyde dehydrogenase: Kpol_1045p64.
* Glycine <=> L-Serine. 5,10-Methylenetetrahydrofolate + Glycine + H2O <=> Tetrahydrofolate + L-Serine (R00945, EC 2.1.2.1). Catalysed by glycine hydroxymethyltransferase: Kpol_1035p36, Kpol_1058p20.
* L-Serine <=> Hydroxypyruvate. L-Serine + Glyoxylate <=> Hydroxypyruvate + Glycine (R00588, EC 2.6.1.45). Catalysed by alanine-glyoxylate transaminase / serine-glyoxylate transaminase / serine-pyruvate transaminase: Kpol_1035p37.
* Hydroxypyruvate <=> D-Glycerate. D-Glycerate + NAD+ <=> Hydroxypyruvate + NADH + H+ (R01388, EC 1.1.1.26). Catalysed by glyoxylate reductase: Kpol_2000p72.
* 2-Phospho-D-glycerate <=> Phosphoenolpyruvate. 2-Phospho-D-glycerate <=> Phosphoenolpyruvate + H2O (R00658, EC 4.2.1.11). Catalysed by enolase 1/2/3: Kpol_1050p87, Kpol_260p5.
* Pyruvate <=> L-Alanine. L-Alanine + 2-Oxoglutarate <=> Pyruvate + L-Glutamate (R00258, EC 2.6.1.2). Catalysed by alanine transaminase: Kpol_392p5, Kpol_543p39.
* Acetate <=> Acetyl-CoA. ATP + Acetate + CoA <=> AMP + Diphosphate + Acetyl-CoA (R00235, EC 6.2.1.1). Catalysed by acetyl-CoA synthetase: Kpol_397p5, Kpol_538p43.
* Formate + Tetrahydrofolate <=> 10-Formyltetrahydrofolate. Tetrahydrofolate + Formate + ATP <=> ADP + Orthophosphate + 10-Formyltetrahydrofolate (R00943, EC 6.3.4.3). Catalysed by methylenetetrahydrofolate dehydrogenase (NADP+) / methenyltetrahydrofolate cyclohydrolase / formyltetrahydrofolate synthetase: Kpol_1050p36, Kpol_243p3.
* 10-Formyltetrahydrofolate <=> 5,10-Methenyltetrahydrofolate. 5,10-Methenyltetrahydrofolate + H2O <=> 10-Formyltetrahydrofolate + H+ (R01655, EC 3.5.4.9). Catalysed by methylenetetrahydrofolate dehydrogenase (NADP+) / methenyltetrahydrofolate cyclohydrolase / formyltetrahydrofolate synthetase: Kpol_1050p36, Kpol_243p3.
* 5,10-Methenyltetrahydrofolate <=> 5,10-Methylenetetrahydrofolate. 5,10-Methylenetetrahydrofolate + NADP+ <=> 5,10-Methenyltetrahydrofolate + NADPH (R01220, EC 1.5.1.5). Catalysed by methylenetetrahydrofolate dehydrogenase (NADP+) / methenyltetrahydrofolate cyclohydrolase / formyltetrahydrofolate synthetase: Kpol_1050p36, Kpol_243p3.
* (2R)-3-Sulfolactate <=> 3-Sulfopyruvate. (2R)-3-Sulfolactate + NAD+ <=> 3-Sulfopyruvate + NADH + H+ (R07136, EC 1.1.1.37). Catalysed by malate dehydrogenase: Kpol_1020p28, Kpol_1041p28, Kpol_1073p7, Kpol_1076p4.
* L-Aspartate <=> 4-Phospho-L-aspartate. ATP + L-Aspartate <=> ADP + 4-Phospho-L-aspartate (R00480, EC 2.7.2.4). Catalysed by aspartate kinase: Kpol_1070p16.
* 4-Phospho-L-aspartate <=> L-Aspartate 4-semialdehyde. L-Aspartate 4-semialdehyde + Orthophosphate + NADP+ <=> 4-Phospho-L-aspartate + NADPH + H+ (R02291, EC 1.2.1.11). Catalysed by aspartate-semialdehyde dehydrogenase: Kpol_152p2.
* Glycerone <=> Glycerone phosphate. ATP + Glycerone <=> ADP + Glycerone phosphate (R01011, EC 2.7.1.29). Catalysed by triose/dihydroxyacetone kinase / FAD-AMP lyase (cyclizing): Kpol_520p31.
* D-Fructose 6-phosphate <=> D-Fructose 1,6-bisphosphate. ATP + D-Fructose 6-phosphate <=> ADP + D-Fructose 1,6-bisphosphate (R00756, EC 2.7.1.11). Catalysed by 6-phosphofructokinase 1: Kpol_1018p12, Kpol_1050p72, Kpol_1060p13.
* 2-Methylcitrate <=> (Z)-But-2-ene-1,2,3-tricarboxylate. 2-Methylcitrate <=> (Z)-But-2-ene-1,2,3-tricarboxylate + H2O (R04424, EC 4.2.1.79). Catalysed by 2-methylcitrate dehydratase: Kpol_354p5.
* Acetaldehyde <=> Acetate. Acetaldehyde + NAD+ + H2O <=> Acetate + NADH + H+ (R00710, EC 1.2.1.3). Catalysed by aldehyde dehydrogenase (NAD+): Kpol_297p11, Kpol_534p18, Kpol_538p48.
* Glycolate <=> Glyoxylate. Glycolate + NAD+ <=> Glyoxylate + NADH + H+ (R00717, EC 1.1.1.26). Catalysed by glyoxylate reductase: Kpol_2000p72.
* Succinate <=> Succinyl-CoA. ITP + Succinate + CoA <=> IDP + Orthophosphate + Succinyl-CoA (R00727, EC 6.2.1.4). Catalysed by succinyl-CoA synthetase alpha subunit: Kpol_440p13; succinyl-CoA synthetase beta subunit: Kpol_1050p74.
* (S)-Malate <=> Glyoxylate. (S)-Malate + CoA <=> Acetyl-CoA + H2O + Glyoxylate (R00472, EC 2.3.3.9). Catalysed by malate synthase: Kpol_505p19.
* Pyruvate <=> Phosphoenolpyruvate. ATP + Pyruvate <=> ADP + Phosphoenolpyruvate (R00200, EC 2.7.1.40). Catalysed by pyruvate kinase: Kpol_367p8.
* Pyruvate <=> Acetyl-CoA. Pyruvate + CoA + NAD+ <=> Acetyl-CoA + CO2 + NADH + H+ (R00209, EC 1.2.1.104). Catalysed by pyruvate dehydrogenase E1 component subunit alpha: Kpol_1052p41; pyruvate dehydrogenase E1 component subunit beta: Kpol_534p45; dihydrolipoyl dehydrogenase: Kpol_1011p13; pyruvate dehydrogenase E2 component (dihydrolipoyllysine-residue acetyltransferase): Kpol_1039p7.
* Succinate semialdehyde <=> Succinate. Succinate semialdehyde + NAD+ + H2O <=> Succinate + NADH + H+ (R00713, EC 1.2.1.16). Catalysed by succinate-semialdehyde dehydrogenase / glutarate-semialdehyde dehydrogenase: Kpol_1045p64.
* Succinate semialdehyde <=> Succinate. Succinate semialdehyde + NADP+ + H2O <=> Succinate + NADPH + H+ (R00714, EC 1.2.1.16, 1.2.1.79). Catalysed by succinate-semialdehyde dehydrogenase / glutarate-semialdehyde dehydrogenase: Kpol_1045p64.
* L-Glutamate <=> L-Glutamine. 2 L-Glutamate + NAD+ <=> L-Glutamine + 2-Oxoglutarate + NADH + H+ (R00093, EC 1.4.1.14). Catalysed by glutamate synthase (NADH): Kpol_530p21.
* L-Glutamate <=> 2-Oxoglutarate. L-Glutamate + NAD+ + H2O <=> 2-Oxoglutarate + Ammonia + NADH + H+ (R00243, EC 1.4.1.2). Catalysed by glutamate dehydrogenase: Kpol_1041p10.
* 2-Oxoglutarate <=> Succinyl-CoA. 2-Oxoglutarate + CoA + NAD+ <=> Succinyl-CoA + CO2 + NADH + H+ (R08549, EC 1.2.1.105). Catalysed by 2-oxoglutarate dehydrogenase E1 component: Kpol_1039p16; dihydrolipoyl dehydrogenase: Kpol_1011p13; 2-oxoglutarate dehydrogenase E2 component (dihydrolipoamide succinyltransferase): Kpol_344p5.
* 4-Aminobutanoate <=> Succinate semialdehyde. 4-Aminobutanoate + 2-Oxoglutarate <=> Succinate semialdehyde + L-Glutamate (R01648, EC 2.6.1.19). Catalysed by 4-aminobutyrate aminotransferase / (S)-3-amino-2-methylpropionate transaminase: Kpol_1064p60.
* L-Glutamate <=> L-Glutamyl-tRNA(Glu). tRNA(Glu) + L-Glutamate + ATP <=> L-Glutamyl-tRNA(Glu) + Diphosphate + AMP (R05578, EC 6.1.1.17). Catalysed by glutamyl-tRNA synthetase: Kpol_1044p12, Kpol_507p8.
* 5-Aminolevulinate <=> Porphobilinogen. 2 5-Aminolevulinate <=> Porphobilinogen + 2 H2O (R00036, EC 4.2.1.24). Catalysed by porphobilinogen synthase: Kpol_257p3.
* Porphobilinogen <=> Hydroxymethylbilane. 4 Porphobilinogen + H2O <=> Hydroxymethylbilane + 4 Ammonia (R00084, EC 2.5.1.61). Catalysed by hydroxymethylbilane synthase: Kpol_1031p58.
* Hydroxymethylbilane <=> Uroporphyrinogen III. Hydroxymethylbilane <=> Uroporphyrinogen III + H2O (R03165, EC 4.2.1.75). Catalysed by uroporphyrinogen-III synthase: Kpol_1064p43.
* Uroporphyrinogen III <=> Precorrin 2. 2 S-Adenosyl-L-methionine + Uroporphyrinogen III <=> 2 S-Adenosyl-L-homocysteine + Precorrin 2 (R03194, EC 2.1.1.107). Catalysed by uroporphyrin-III C-methyltransferase: Kpol_526p52.
* Precorrin 2 <=> Sirohydrochlorin. Precorrin 2 + NAD+ <=> Sirohydrochlorin + NADH + H+ (R03947, EC 1.3.1.76). Catalysed by precorrin-2 dehydrogenase / sirohydrochlorin ferrochelatase: Kpol_530p45.
* Isocitrate <=> Glyoxylate. Isocitrate <=> Succinate + Glyoxylate (R00479, EC 4.1.3.1). Catalysed by isocitrate/methylisocitrate lyase: Kpol_1036p1, Kpol_467p7.
* Isocitrate <=> 2-Oxoglutarate. Isocitrate + NAD+ <=> 2-Oxoglutarate + CO2 + NADH + H+ (R00709, EC 1.1.1.41). Catalysed by isocitrate dehydrogenase (NAD+): Kpol_1039p35, Kpol_440p12, Kpol_543p8.
* 3-Phospho-D-glycerate <=> 3-Phosphonooxypyruvate. 3-Phospho-D-glycerate + NAD+ <=> 3-Phosphonooxypyruvate + NADH + H+ (R01513, EC 1.1.1.95). Catalysed by D-3-phosphoglycerate dehydrogenase / 2-oxoglutarate reductase: Kpol_387p9, Kpol_411p5.
* D-Ribose 5-phosphate <=> 5-Phospho-alpha-D-ribose 1-diphosphate. ATP + D-Ribose 5-phosphate <=> AMP + 5-Phospho-alpha-D-ribose 1-diphosphate (R01049, EC 2.7.6.1). Catalysed by ribose-phosphate pyrophosphokinase: Kpol_1001p30, Kpol_1045p40, Kpol_1045p45, Kpol_1055p62, Kpol_380p1.
* Hydrogen sulfide + O-Acetyl-L-serine <=> Acetate + L-Cysteine. O-Acetyl-L-serine + Hydrogen sulfide <=> L-Cysteine + Acetate (R00897, EC 2.5.1.47). Catalysed by cysteine synthase: Kpol_1025p27; O-acetylhomoserine/O-acetylserine sulfhydrylase: Kpol_1041p44.
* L-Serine <=> 5,10-Methylenetetrahydromethanopterin. L-Serine + 5,6,7,8-Tetrahydromethanopterin <=> 5,10-Methylenetetrahydromethanopterin + Glycine + H2O (R09099, EC 2.1.2.1). Catalysed by glycine hydroxymethyltransferase: Kpol_1035p36, Kpol_1058p20.
* 2-Phospho-D-glycerate <=> 3-Phospho-D-glycerate (R01518, EC 5.4.2.11). Catalysed by 2,3-bisphosphoglycerate-dependent phosphoglycerate mutase: Kpol_1045p50, Kpol_543p69.
* alpha-D-Glucose 6-phosphate <=> beta-D-Fructose 6-phosphate (R02740, EC 5.3.1.9). Catalysed by glucose-6-phosphate isomerase: Kpol_1024p40.
* 3-Fumarylpyruvate <=> Fumarate + Pyruvate. 3-Fumarylpyruvate + H2O <=> Fumarate + Pyruvate (R01085, EC 3.7.1.5). Catalysed by acylpyruvate hydrolase: Kpol_1051p31.
* S-(Hydroxymethyl)glutathione <=> S-Formylglutathione. S-(Hydroxymethyl)glutathione + NAD+ <=> S-Formylglutathione + NADH + H+ (R06983, EC 1.1.1.284). Catalysed by S-(hydroxymethyl)glutathione dehydrogenase / alcohol dehydrogenase: Kpol_530p31.
* S-Formylglutathione <=> Formate. S-Formylglutathione + H2O <=> Formate + Glutathione (R00527, EC 3.1.2.12). Catalysed by S-formylglutathione hydrolase: Kpol_1066p25.
* 5-Methyltetrahydrofolate <=> 5,10-Methylenetetrahydrofolate. 5-Methyltetrahydrofolate + NADP+ <=> 5,10-Methylenetetrahydrofolate + NADPH + H+ (R01224, EC 1.5.1.53). Catalysed by methylenetetrahydrofolate reductase (NADPH): Kpol_1007p12, Kpol_223p6.
* D-Gluconic acid <=> 6-Phospho-D-gluconate. ATP + D-Gluconic acid <=> ADP + 6-Phospho-D-gluconate (R01737, EC 2.7.1.12). Catalysed by gluconokinase: Kpol_1031p68.
* Ammonia <=> L-Glutamine. ATP + L-Glutamate + Ammonia <=> ADP + Orthophosphate + L-Glutamine (R00253, EC 6.3.1.2). Catalysed by glutamine synthetase: Kpol_520p10.
* Sulfate <=> Adenylyl sulfate. ADP + Sulfate <=> Orthophosphate + Adenylyl sulfate (R00530, EC 2.7.7.5). Catalysed by sulfate adenylyltransferase (ADP) / ATP adenylyltransferase: Kpol_2000p107, Kpol_2002p19.
* 3'-Phosphoadenylyl sulfate <=> Adenylyl sulfate. 3'-Phosphoadenylyl sulfate + H2O <=> Adenylyl sulfate + Orthophosphate (R00508, EC 3.1.3.7). Catalysed by 3'(2'), 5'-bisphosphate nucleotidase: Kpol_1032p12.
* O-Succinyl-L-homoserine + Hydrogen sulfide <=> L-Homocysteine + Succinate (R01288, EC 2.5.1.48). Catalysed by cystathionine gamma-synthase: Kpol_1028p80.
* Thiosulfate <=> Sulfite. Thiosulfate + Cyanide ion <=> Sulfite + Thiocyanate (R01931, EC 2.8.1.1). Catalysed by thiosulfate/3-mercaptopyruvate sulfurtransferase: Kpol_1013p15.
* D-Glucose 1-phosphate <=> UDP-glucose. UTP + D-Glucose 1-phosphate <=> Diphosphate + UDP-glucose (R00289, EC 2.7.7.9). Catalysed by UTP--glucose-1-phosphate uridylyltransferase: Kpol_1002p6.
* O-Phospho-L-serine <=> L-Serine. O-Phospho-L-serine + H2O <=> L-Serine + Orthophosphate (R00582, EC 3.1.3.3). Catalysed by phosphoserine phosphatase: Kpol_1050p43.
* Ethanol <=> Acetaldehyde. Ethanol + NADP+ <=> Acetaldehyde + NADPH + H+ (R00746, EC 1.1.1.2). Catalysed by alcohol dehydrogenase (NADP+): Kpol_1057p24, Kpol_257p4, Kpol_526p18, Kpol_529p30.
* Ethanol <=> Acetaldehyde. Ethanol + NAD+ <=> Acetaldehyde + NADH + H+ (R00754, EC 1.1.1.1). Catalysed by S-(hydroxymethyl)glutathione dehydrogenase / alcohol dehydrogenase: Kpol_530p31; alcohol dehydrogenase, propanol-preferring: Kpol_1036p19, Kpol_431p8.
* D-Fructose 1-phosphate <=> Glycerone phosphate. D-Fructose 1-phosphate <=> Glycerone phosphate + D-Glyceraldehyde (R02568, EC 4.1.2.13). Catalysed by fructose-bisphosphate aldolase, class II: Kpol_1064p4, Kpol_278p5.
* alpha-D-Glucose <=> beta-D-Glucose (R01602, EC 5.1.3.3). Catalysed by aldose 1-epimerase: Kpol_1036p26.
* beta-D-Glucose <=> beta-D-Glucose 6-phosphate. ATP + beta-D-Glucose <=> ADP + beta-D-Glucose 6-phosphate (R01600, EC 2.7.1.1). Catalysed by hexokinase: Kpol_2000p103, Kpol_2002p32, Kpol_507p3.
* alpha-D-Glucose <=> alpha-D-Glucose 6-phosphate. ATP + alpha-D-Glucose <=> ADP + alpha-D-Glucose 6-phosphate (R01786, EC 2.7.1.1). Catalysed by hexokinase: Kpol_2000p103, Kpol_2002p32, Kpol_507p3.
* D-Glucose 1-phosphate <=> alpha-D-Glucose 6-phosphate (R00959, EC 5.4.2.2). Catalysed by phosphoglucomutase: Kpol_1018p161, Kpol_1033p54, Kpol_1068p8.
* Pyridoxine <=> Pyridoxal. Pyridoxine + NADP+ <=> Pyridoxal + NADPH + H+ (R01708, EC 1.1.1.65). Catalysed by pyridoxine 4-dehydrogenase: Kpol_1039p78.
* Pyridoxamine <=> Pyridoxal. Pyridoxamine + H2O + Oxygen <=> Pyridoxal + Ammonia + Hydrogen peroxide (R01710, EC 1.4.3.5). Catalysed by pyridoxamine 5'-phosphate oxidase: Kpol_1053p6, Kpol_526p14.
* Pyridoxine <=> Pyridoxal. Pyridoxine + Oxygen <=> Pyridoxal + Hydrogen peroxide (R01711, EC 1.4.3.5). Catalysed by pyridoxamine 5'-phosphate oxidase: Kpol_1053p6, Kpol_526p14.
* L-Homoserine <=> O-Phospho-L-homoserine. ATP + L-Homoserine <=> ADP + O-Phospho-L-homoserine (R01771, EC 2.7.1.39). Catalysed by homoserine kinase: Kpol_1032p96.
* O-Phospho-L-homoserine <=> L-Threonine. O-Phospho-L-homoserine + H2O <=> L-Threonine + Orthophosphate (R01466, EC 4.2.3.1). Catalysed by threonine synthase: Kpol_289p2.
* L-Threonine <=> Glycine. L-Threonine <=> Glycine + Acetaldehyde (R00751, EC 4.1.2.48). Catalysed by threonine aldolase: Kpol_1059p12.
* L-Homoserine <=> L-Aspartate 4-semialdehyde. L-Homoserine + NAD+ <=> L-Aspartate 4-semialdehyde + NADH + H+ (R01773, EC 1.1.1.3). Catalysed by homoserine dehydrogenase: Kpol_1024p2.
* L-Homoserine <=> L-Aspartate 4-semialdehyde. L-Homoserine + NADP+ <=> L-Aspartate 4-semialdehyde + NADPH + H+ (R01775, EC 1.1.1.3). Catalysed by homoserine dehydrogenase: Kpol_1024p2.
* L-Homoserine <=> O-Succinyl-L-homoserine. Succinyl-CoA + L-Homoserine <=> CoA + O-Succinyl-L-homoserine (R01777, EC 2.3.1.46). Catalysed by homoserine O-acetyltransferase/O-succinyltransferase: Kpol_2000p78.
* 6-Hydroxyhexanoic acid <=> Adipate semialdehyde. 6-Hydroxyhexanoic acid + NADP+ <=> Adipate semialdehyde + NADPH + H+ (R05231, EC 1.1.1.2). Catalysed by alcohol dehydrogenase (NADP+): Kpol_1057p24, Kpol_257p4, Kpol_526p18, Kpol_529p30.
* 4-Nitrophenyl phosphate <=> 4-Nitrophenol. 4-Nitrophenyl phosphate + H2O <=> 4-Nitrophenol + Orthophosphate (R03024, EC 3.1.3.41). Catalysed by 4-nitrophenyl phosphatase: Kpol_1054p42.
* O-Phospho-L-serine <=> 3-Phosphonooxypyruvate. O-Phospho-L-serine + 2-Oxoglutarate <=> 3-Phosphonooxypyruvate + L-Glutamate (R04173, EC 2.6.1.52). Catalysed by phosphoserine aminotransferase: Kpol_543p23.
* Chloroacetaldehyde <=> Chloroacetic acid. Chloroacetaldehyde + NAD+ + H2O <=> Chloroacetic acid + NADH + H+ (R05286, EC 1.2.1.3). Catalysed by aldehyde dehydrogenase (NAD+): Kpol_297p11, Kpol_534p18, Kpol_538p48.
* trans-3-Chloro-2-propene-1-ol <=> trans-3-Chloroallyl aldehyde. trans-3-Chloro-2-propene-1-ol + NAD+ <=> trans-3-Chloroallyl aldehyde + NADH + H+ (R05233, EC 1.1.1.1). Catalysed by S-(hydroxymethyl)glutathione dehydrogenase / alcohol dehydrogenase: Kpol_530p31; alcohol dehydrogenase, propanol-preferring: Kpol_1036p19, Kpol_431p8.
* trans-3-Chloroallyl aldehyde <=> trans-3-Chloroacrylic acid. trans-3-Chloroallyl aldehyde + H2O <=> trans-3-Chloroacrylic acid + 2 H+ (R05237, EC 1.2.1.3). Catalysed by aldehyde dehydrogenase (NAD+): Kpol_297p11, Kpol_534p18, Kpol_538p48.
* cis-3-Chloro-2-propene-1-ol <=> cis-3-Chloroallyl aldehyde. cis-3-Chloro-2-propene-1-ol + NAD+ <=> cis-3-Chloroallyl aldehyde + NADH + H+ (R05234, EC 1.1.1.1). Catalysed by S-(hydroxymethyl)glutathione dehydrogenase / alcohol dehydrogenase: Kpol_530p31; alcohol dehydrogenase, propanol-preferring: Kpol_1036p19, Kpol_431p8.
* cis-3-Chloroallyl aldehyde <=> cis-3-Chloroacrylic acid. cis-3-Chloroallyl aldehyde + H2O <=> cis-3-Chloroacrylic acid + 2 H+ (R05238, EC 1.2.1.3). Catalysed by aldehyde dehydrogenase (NAD+): Kpol_297p11, Kpol_534p18, Kpol_538p48.
* Urea-1-carboxylate <=> CO2. Urea-1-carboxylate + H2O <=> 2 CO2 + 2 Ammonia (R00005, EC 3.5.1.54). Catalysed by urea carboxylase / allophanate hydrolase: Kpol_299p2.
* 1-Hydroxymethylnaphthalene <=> 1-Naphthaldehyde. 1-Hydroxymethylnaphthalene + NAD+ <=> 1-Naphthaldehyde + NADH + H+ (R06917, EC 1.1.1.1). Catalysed by S-(hydroxymethyl)glutathione dehydrogenase / alcohol dehydrogenase: Kpol_530p31; alcohol dehydrogenase, propanol-preferring: Kpol_1036p19, Kpol_431p8.
* (2-Naphthyl)methanol <=> 2-Naphthaldehyde. (2-Naphthyl)methanol + NAD+ <=> 2-Naphthaldehyde + NADH + H+ (R06927, EC 1.1.1.1). Catalysed by S-(hydroxymethyl)glutathione dehydrogenase / alcohol dehydrogenase: Kpol_530p31; alcohol dehydrogenase, propanol-preferring: Kpol_1036p19, Kpol_431p8.
* (R)-Lactate <=> Methylglyoxal. (R)-Lactate <=> Methylglyoxal + H2O (R09796, EC 4.2.1.130). Catalysed by D-lactate dehydratase: Kpol_1058p1, Kpol_196p3.

This pathway is Microbial metabolism in diverse environments - Vanderwaltozyma polyspora.
KEGG pathway vpo01120
Class: Pathway map

Modules complete in this genome:
* Pentose phosphate pathway, oxidative phase, glucose-6P => ribulose-5P (M00006)
